One subsystem of LPL_AU2 (Devlin-Moyer/macaw), a genome-scale metabolic model of Lactiplantibacillus plantarum WCFS1: 18 reactions and 17 genes.

- NADPH + L-Arabinose + H+ → L Arabinitol C5H12O5 + NADP+ in the cytosol. Arabinose reductase (EC 1.1.1.2, 1.1.1.21), encoded by lp_3403.
- ATP C10H12N5O13P3 + Sedoheptulose 7-phosphate → Sedoheptulose 1,7-bisphosphate + H+ + ADP C10H12N5O10P2 in the cytosol. Phosphofructokinase (s7p) (EC 2.7.1, 2.7.1.11), encoded by lp_1898.
- ATP C10H12N5O13P3 + D-Tagatose 6-phosphate → ADP C10H12N5O10P2 + H+ + D-Tagatose 1,6-biphosphate in the cytosol. Phosphofructokinase (EC 2.7.1.11, 2.7.1.144, 2.7.1.56), encoded by (lp_2096) or (lp_1898).
- D-Mannose 1-phosphate ⇌ D-Mannose 6-phosphate in the cytosol. Phosphomannomutase (EC 5.4.2.8), encoded by (lp_0764) or (lp_0820).
- D-Mannose 6-phosphate ⇌ D-Fructose 6-phosphate in the cytosol. Mannose-6-phosphate isomerase (EC 5.3.1.8), encoded by lp_2384.
- NAD+ + D-Mannitol 1-phosphate ⇌ D-Fructose 6-phosphate + H+ + NADH in the cytosol. Mannitol-1-phosphate 5-dehydrogenase (EC 1.1.1.17), encoded by lp_0233.
- ATP C10H12N5O13P3 + D-Fructose 6-phosphate → ADP C10H12N5O10P2 + D-Fructose 1,6-bisphosphate + H+ in the cytosol. Phosphofructokinase (EC 2.7.1.11), encoded by lp_2096 and lp_1898.
- D-Fructose 1,6-bisphosphate ⇌ Dihydroxyacetone phosphate + Glyceraldehyde 3-phosphate in the cytosol. Fructose-bisphosphate aldolase (EC 4.1.2.13), encoded by lp_0330.
- L-Rhamnulose 1-phosphate ⇌ Dihydroxyacetone phosphate + L-Lactaldehyde in the cytosol. Rhamnulose-1-phosphate aldolase (EC 4.1.2.19), encoded by lp_3592.
- Dihydroxyacetone phosphate ⇌ Glyceraldehyde 3-phosphate in the cytosol. Triose-phosphate isomerase (EC 5.3.1.1), encoded by lp_0791.
- D-Fructose 1-phosphate ⇌ Dihydroxyacetone phosphate + D-Glyceraldehyde in the cytosol. D Fructose 1 phosphate D glyceraldehyde 3 phosphate lyase (EC 4.1.2.13), encoded by lp_0330.
- L-Fuculose 1-phosphate ⇌ Dihydroxyacetone phosphate + L-Lactaldehyde in the cytosol. L-fuculose 1-phosphate aldolase (EC 4.1.2.17), encoded by lp_3555.
- Alpha-D-Ribose 5-phosphate ⇌ D-Ribulose 5-phosphate in the cytosol. Ribose-5-phosphate isomerase (EC 5.3.1.6), encoded by lp_0602.
- NAD+ + D-Sorbitol → D-Fructose + H+ + NADH in the cytosol. D sorbitol dehydrogenase  D fructose producing (EC 1.1.1.14, 1.1.1.15), encoded by lp_3545.
- ATP C10H12N5O13P3 + D-Fructose → ADP C10H12N5O10P2 + D-Fructose 6-phosphate + H+ in the cytosol. Hexokinase (D-fructose:ATP) (EC 2.7.1.1, 2.7.1.4), encoded by (lp_3637) or (lp_0184).
- D-Fructose 1-phosphate + ATP C10H12N5O13P3 → D-Fructose 1,6-bisphosphate + ADP C10H12N5O10P2 + H+ in the cytosol. Fructose-1-phosphate kinase (EC 2.7.1.56), encoded by lp_2096.
- L-Rhamnose ⇌ L-Rhamnulose in the cytosol. L-rhamnose isomerase (EC 5.3.1.14), encoded by lp_3593.
- ATP C10H12N5O13P3 + L-Rhamnulose → H+ + ADP C10H12N5O10P2 + L-Rhamnulose 1-phosphate in the cytosol. Rhamnulokinase (EC 2.7.1.5), encoded by lp_3595.

Subsystem: map00051